Path2Models BMID000000141704: Lysine biosynthesis
Organism: Wolbachia sp. subsp. Brugia malayi (strain TRS)
15 reactions and 18 genes.
The model assigns no subsystems; reactions are grouped by the KEGG pathway of their KEGG reaction, so a group may be only a fragment of its pathway. Arrows are two-way because the pipeline did not curate directions.

- ATP + L-aspartate(1-) <-> 4-phosphonato-L-aspartic acid(2-) + ADP in the intracellular. ATP:L-aspartate 4-phosphotransferase (EC 2.7.2.4), encoded by Wbm0441 or MetaCyc_GH18_503_MONOMER. KEGG R00480.
- H(+) + 4-phosphonato-L-aspartic acid(2-) + NADPH <-> L-aspartate 4-semialdehyde + NADP(+) + phosphate in the intracellular. L-Aspartate-4-semialdehyde:NADP+ oxidoreductase (phosphorylating) (EC 1.2.1.11), encoded by Wbm0042 or MetaCyc_GH18_51_MONOMER. KEGG R02291.
- pyruvate + L-aspartate 4-semialdehyde <-> H(+) + H2O + (4S)-4-hydroxy-2,3,4,5-tetrahydro-(2S)-dipicolinate in the intracellular. L-aspartate-4-semialdehyde hydro-lyase [adding pyruvate and cyclizing; (2S,4S)-4-hydroxy-2,3,4,5-tetrahydrodipicolinate-forming] (EC 4.3.3.-, 4.3.3.7), encoded by Wbm0210 or MetaCyc_GH18_246_MONOMER. KEGG R10147.
- H(+) + L-aspartate 4-semialdehyde + NADPH <-> L-homoserine zwitterion + NADP(+) in the intracellular. L-homoserine:NADP+ oxidoreductase (EC 1.1.1.3), no gene assigned. KEGG R01775.
- H(+) + NADPH + (S)-2,3-dihydrodipicolinate <-> (S)-2,3,4,5-tetrahydrodipicolinate(2-) + NADP(+) in the intracellular. 2,3,4,5-Tetrahydrodipicolinate:NADP+ oxidoreductase (EC 1.3.1.26), encoded by Wbm0177. KEGG R04199.
- H(+) + NADH(2-) + (S)-2,3-dihydrodipicolinate <-> (S)-2,3,4,5-tetrahydrodipicolinate(2-) + NAD(+) in the intracellular. 2,3,4,5-Tetrahydrodipicolinate:NAD+ oxidoreductase (EC 1.3.1.26), encoded by Wbm0177. KEGG R04198.
- H2O + (S)-2,3,4,5-tetrahydrodipicolinate(2-) + succinyl-CoA(5-) <-> CoA + L-2-succinylamino-6-oxoheptanedioate(3-) in the intracellular. Succinyl-CoA:2,3,4,5-tetrahydropyridine-2,6-dicarboxylate N-succinyltransferase (EC 2.3.1.117), encoded by Wbm0449. KEGG R04365.
- L-2-succinylamino-6-oxoheptanedioate(3-) + L-glutamate <-> N-(3-carboxylatopropionyl)-LL-2,6-diaminopimelate(2-) + 2-oxoglutarate in the intracellular. N-Succinyl-L-2,6-diaminoheptanedioate:2-oxoglutarate amino-transferase (EC 2.6.1.17), encoded by Wbm0129. KEGG R04475.
- succinate(2-) + (2S,6S)-2,6-diaminopimelic acid dizwitterion <-> N-(3-carboxylatopropionyl)-LL-2,6-diaminopimelate(2-) + H2O in the intracellular. N-Succinyl-LL-2,6-diaminoheptanedioate amidohydrolase (EC 3.5.1.18), encoded by Wbm0568 or MetaCyc_GH18_650_MONOMER. KEGG R02734.
- H(+) + H2O + (S)-2,3,4,5-tetrahydrodipicolinate(2-) <-> (S)-2-amino-6-oxopimelate in the intracellular. R04336 (EC 3.5.99.-), no gene assigned. KEGG R04336.
- H(+) + UDP-N-acetylmuramoyl-L-alanyl-D-glutamyl-6-carboxy-L-lysyl-D-alanyl-D-alanine + ADP + phosphate <-> UDP-N-acetylmuramoyl-L-alanyl-D-gamma-glutamyl-meso-2,6-diaminoheptanedioate(4-) + ATP + D-alanyl-D-alanine in the intracellular. UDP-N-acetylmuramoyl-L-alanyl-D-glutamyl-meso-2,6-diaminoheptanedioate:D-alanyl-D-alanine ligase(ADP-forming) (EC 6.3.2.10, 6.3.2.15), encoded by Wbm0238 or MetaCyc_GH18_274_MONOMER. KEGG R04617.
- H(+) + UDP-N-acetylmuramoyl-L-alanyl-D-gamma-glutamyl-meso-2,6-diaminoheptanedioate(4-) + ADP + phosphate <-> ATP + meso-2,6-diaminopimelic acid dizwitterion + UDP-N-acetylmuramoyl-L-alanyl-D-glutamate(4-) in the intracellular. UDP-N-acetylmuramoyl-L-alanyl-D-glutamate:(L)-meso-2,6-diaminoheptanedioate gamma-ligase (ADP-forming) (EC 6.3.2.13), encoded by Wbm0492 or MetaCyc_GH18_563_MONOMER. KEGG R02788.
- (2S,6S)-2,6-diaminopimelic acid dizwitterion <-> meso-2,6-diaminopimelic acid dizwitterion in the intracellular. LL-2,6-Diaminoheptanedioate 2-epimerase (EC 5.1.1.7), encoded by Wbm0518 or MetaCyc_GH18_592_MONOMER. KEGG R02735.
- H(+) + meso-2,6-diaminopimelic acid dizwitterion <-> CO(2) + L-lysinium(1+) in the intracellular. meso-2,6-diaminoheptanedioate carboxy-lyase (L-lysine-forming) (EC 4.1.1.20), no gene assigned. KEGG R00451.
- H2O + but-1-ene-1,2,4-tricarboxylate <-> (2R)-homocitrate in the intracellular. 2-Hydroxybutane-1,2,4-tricarboxylate hydro-lyase (EC 4.2.1.114, 4.2.1.36, 4.2.1.79), encoded by Wbm0540. KEGG R03444.